One subsystem of Path2Models BMID000000141607, a genome-scale metabolic model of Helicobacter pylori (strain Shi470): 2 reactions and 2 genes.
The model assigns no subsystems; reactions are grouped by the KEGG pathway of their KEGG reaction, so a group may be only a fragment of its pathway. Arrows are two-way because the pipeline did not curate directions.

reaction | equation | compartment | EC | gene rule | PMID
ATP:D-glucose 6-phosphotransferase | H(+) + beta-D-glucose 6-phosphate(2-) + ADP <-> ATP + D-glucopyranose | intracellular | 2.7.1.1, 2.7.1.2 | HPSH_05665 | -
alpha-D-Glucose 1-phosphate 1,6-phosphomutase | beta-D-glucose 6-phosphate(2-) <-> alpha-D-glucose 1-phosphate(2-) | intracellular | 5.4.2.2, 5.4.2.5 | HPSH_06605 | -

Subsystem: Streptomycin biosynthesis